One subsystem of M4_S151.asm1 (Gibbons-Lab/2023_cdiff_venturelli), a genome-scale metabolic model of an organism or community that the file does not name: 13 reactions and 16 genes.
The model file names no subsystems; reactions are grouped by the subsystem or pathway that their identifiers have in BiGG, VMH, KEGG or MetaCyc, so a group may be only a fragment of its pathway.

1. ASLP
   L-Aspartate + CO2 + Ammonium ⇌ N-Carbamoyl-L-aspartate + H2O + 2 H+  (cytosol)
   Genes: M4_S151_k141_48_32

2. Formimidoyltransferase cyclodeaminase, EC 2.1.2.5, 4.3.1.4
   N-Formimidoyl-L-glutamate + 5,6,7,8-Tetrahydrofolate → 5-Formiminotetrahydrofolate + L-Glutamate  (cytosol)
   Rhea 15097, 15098; KEGG R02287; MetaNetX MNXR100281

3. Histidinol-phosphate transaminase, EC 2.6.1.9
   L-Glutamate + 3-(Imidazol-4-yl)-2-oxopropyl phosphate → 2-Oxoglutarate + L-Histidinol phosphate  (cytosol)
   Genes: M4_S151_k141_15_88 or M4_S151_k141_53_222 or M4_S151_k141_76_128
   Rhea 23744, 23745; KEGG R03243; MetaNetX MNXR95852

4. Histidinol-phosphatase, EC 3.1.3.15
   H2O + L-Histidinol phosphate → L-Histidinol + Phosphate  (cytosol)
   Genes: M4_S151_k141_21_115 or M4_S151_k141_9_400
   Rhea 14465, 14466; KEGG R03013; MetaNetX MNXR100642

5. Histidinol dehydrogenase step (Histidinal forming)
   L-Histidinol + Nicotinamide adenine dinucleotide ⇌ H+ + L-histidinal + Nicotinamide adenine dinucleotide - reduced  (cytosol)
   Genes: M4_S151_k141_15_58

6. Histidinol dehydrogenase (histidine forming)
   H2O + L-histidinal + Nicotinamide adenine dinucleotide → 2 H+ + L-Histidine + Nicotinamide adenine dinucleotide - reduced  (cytosol)
   Genes: M4_S151_k141_15_58

7. Phosphoribosylpyrophosphate synthetase, EC 2.7.6.1
   ATP + Alpha-D-Ribose 5-phosphate ⇌ AMP + H+ + 5-Phospho-alpha-D-ribose 1-diphosphate  (cytosol)
   Genes: M4_S151_k141_46_102
   MetaNetX MNXR103215

8. ATP phosphoribosyltransferase, EC 2.4.2.17
   ATP + 5-Phospho-alpha-D-ribose 1-diphosphate → Diphosphate + 1-(5-Phosphoribosyl)-ATP  (cytosol)
   Genes: M4_S151_k141_15_89 and M4_S151_k141_15_90
   Rhea 18473, 18474; KEGG R01071; MetaNetX MNXR96132

9. Phosphoribosyl-ATP pyrophosphatase, EC 3.6.1.31
   H2O + 1-(5-Phosphoribosyl)-ATP → H+ + Diphosphate + 1-(5-Phosphoribosyl)-AMP  (cytosol)
   Genes: M4_S151_k141_15_83 or M4_S151_k141_46_85
   Rhea 22828, 22829; KEGG R04035; MetaNetX MNXR103155

10. Phosphoribosyl-AMP cyclohydrolase, EC 3.5.4.19
   H2O + 1-(5-Phosphoribosyl)-AMP → 1-(5-Phosphoribosyl)-5-[(5-phosphoribosylamino)methylideneamino]imidazole-4-carboxamide  (cytosol)
   Genes: M4_S151_k141_15_83
   Rhea 20049, 20050; KEGG R04037; MetaNetX MNXR103154

11. 1-(5-phosphoribosyl)-5-[(5-phosphoribosylamino)methylideneamino)imidazole-4-carboxamide isomerase, EC 5.3.1.16
   1-(5-Phosphoribosyl)-5-[(5-phosphoribosylamino)methylideneamino]imidazole-4-carboxamide ⇌ 5-[(5-phospho-1-deoxyribulos-1-ylamino)methylideneamino]-1-(5-phosphoribosyl)imidazole-4-carboxamide  (cytosol)
   Genes: M4_S151_k141_15_85
   Rhea 15469, 15470; KEGG R04640; MetaNetX MNXR103169

12. Imidazole-glycerol-3-phosphate synthase, EC 2.4.2.-, 4.1.3.-
   L-Glutamine + 5-[(5-phospho-1-deoxyribulos-1-ylamino)methylideneamino]-1-(5-phosphoribosyl)imidazole-4-carboxamide → 5-Amino-1-(5-Phospho-D-ribosyl)imidazole-4-carboxamide + D-erythro-1-(Imidazol-4-yl)glycerol 3-phosphate + L-Glutamate + H+  (cytosol)
   Genes: M4_S151_k141_15_84 and M4_S151_k141_15_86
   Rhea 24793, 24794; KEGG R04558; MetaNetX MNXR100811

13. Imidazoleglycerol-phosphate dehydratase, EC 4.2.1.19
   D-erythro-1-(Imidazol-4-yl)glycerol 3-phosphate → H2O + 3-(Imidazol-4-yl)-2-oxopropyl phosphate  (cytosol)
   Genes: M4_S151_k141_15_87
   Rhea 11040, 11041; KEGG R03457; MetaNetX MNXR100813

Subsystem: Histidine metabolism